Path2Models BMID000000142760: Toluene degradation
Organism: Mycobacterium massiliense str. GO 06
3 reactions and 3 genes.
The model assigns no subsystems; reactions are grouped by the KEGG pathway of their KEGG reaction, so a group may be only a fragment of its pathway. Arrows are two-way because the pipeline did not curate directions.

- H(+) + NADH(2-) + benzaldehyde <-> benzyl alcohol + NAD(+) in the intracellular. Aromatic alcohol:NAD+ oxidoreductase (EC 1.1.1.1, 1.1.1.245, 1.1.1.90), encoded by MYCMA_2438.
- H2O + 3-Chloro-2-methyldienelactone <-> H(+) + 3-chloro-2-methyl-maleylacetate in the intracellular. dienelactone hydrolase (EC 3.1.1.45), encoded by MYCMA_1746 or MYCMA_1793.
- H2O + 2-chloro-5-methyl-dienelactone <-> H(+) + 2-chloro-5-methyl-maleylacetate in the intracellular. dienelactone hydrolase (EC 3.1.1.-, 3.1.1.45), encoded by MYCMA_1746 or MYCMA_1793.

Genes: MYCMA_2438, MYCMA_1746, MYCMA_1793